Phycisphaera-mikurensis (paromita98/RECONSTRUCTION-OF-GENOME-SCALE-METABOLIC-MODEL): ethylene biosynthesis II (microbes)
Organism: Phycisphaera mikurensis
7 reactions and 1 gene.

- H2O + NAD + L-Glutamate5-semialdehyde → 2 H+ + NADH + L-Glutamate in the cytosol. L-Glutamate 5-semialdehyde:NAD+ oxidoreductase (EC 1.2.1.88, 1.5.1.12), encoded by NC_017080_1_3040676_3042100.
- L-Glutamate5-semialdehyde → H+ + H2O + 1-Pyrroline-5-carboxylate in the cytosol. L-glutamate 5-semialdehyde dehydratase (spontaneous), no gene assigned.
- 2 H2O + NAD + 1-Pyrroline-5-carboxylate → H+ + NADH + L-Glutamate in the cytosol. (S)-1-pyrroline-5-carboxylate:NAD+ oxidoreductase (EC 1.2.1.88, 1.5.1.12), encoded by NC_017080_1_3040676_3042100.
- 2 H2O + NADP + 1-Pyrroline-5-carboxylate → H+ + L-Glutamate + NADPH in the cytosol. (S)-1-pyrroline-5-carboxylate:NADP+ oxidoreductase (EC 1.2.1.88, 1.5.1.12), encoded by NC_017080_1_3040676_3042100.
- 2 H2O + NAD + 3-Hydroxy-L-1-pyrroline-5-carboxylate ⇌ H+ + NADH + 4-Hydroxy-L-glutamate in the cytosol. L-1-Pyrroline-3-hydroxy-5-carboxylate:NAD+ oxidoreductase (EC 1.2.1.88, 1.5.1.12), encoded by NC_017080_1_3040676_3042100.
- 2 H2O + NADP + 3-Hydroxy-L-1-pyrroline-5-carboxylate ⇌ H+ + NADPH + 4-Hydroxy-L-glutamate in the cytosol. L-1-Pyrroline-3-hydroxy-5-carboxylate:NADP+ oxidoreductase (EC 1.2.1.88, 1.5.1.12), encoded by NC_017080_1_3040676_3042100.
- 2 H+ + NADH + 4-Hydroxy-L-glutamate ⇌ H2O + NAD + L-4-Hydroxyglutamatesemialdehyde in the cytosol. L-erythro-4-Hydroxyglutamate:NAD+ oxidoreductase (EC 1.2.1.88, 1.5.1.12), encoded by NC_017080_1_3040676_3042100.